Generated by homology with MetaCyc database (JunGeng/Microbiota-D3): UDP-N-acetylmuramoyl-pentapeptide biosynthesis II (lysine-containing)
Organism: Streptococcus thermophilus JIM 8232
8 reactions and 9 genes.

reaction | equation | compartment | EC | gene rule | PMID
GLUTRACE-RXN: glutamate racemase | L-glutamate ⇌ D-glutamate | system | 5.1.1.3 | WP_002949483.1 | -
UDP-NACMURALA-GLU-LIG-RXN: UDP-N-acetylmuramoylalanine--D-glutamate ligase;UDP-N-acetylmuramoyl-L-alaninemdashD-glutamate ligase | ATP + UDP-N-acetyl-alpha-D-muramoyl-L-alanine + D-glutamate → ADP + H+ + phosphate + UDP-N-acetyl-alpha-D-muramoyl-L-alanyl-D-glutamate | system | 6.3.2.9 | murD | -
6.3.2.7-RXN: UDP-N-acetylmuramoyl-L-alanyl-D-glutamate--L-lysine ligase;UDP-N-acetylmuramoyl-L-alanyl-D-glutamate--lysine ligase | ATP + L-lysine + UDP-N-acetyl-alpha-D-muramoyl-L-alanyl-D-glutamate → ADP + UDP-N-acetyl-alpha-D-muramoyl-L-alanyl-gamma-D-glutamyl-L-lysine + H+ + phosphate | system | 6.3.2.7 | WP_014621170.1 | -
6.3.2.10-RXN: UDP-N-acetylmuramoyl-tripeptide--D-alanyl-D-alanine ligase | ATP + UDP-N-acetyl-alpha-D-muramoyl-L-alanyl-gamma-D-glutamyl-L-lysine + D-alanyl-D-alanine → ADP + UDP-N-acetyl-alpha-D-muramoyl-L-alanyl-gamma-D-glutamyl-L-lysyl-D-alanyl-D-alanine + H+ + phosphate | system | 6.3.2.10 | WP_014608619.1 | -
DALADALALIG-RXN: D-alanine-D-alanine ligase;D-alaninemdashD-alanine ligase;D-alanine--D-alanine ligase;D-alanine:D-alanine ligase | ATP + 2 D-alanine → ADP + D-alanyl-D-alanine + H+ + phosphate | system | 6.3.2.4 | WP_014621882.1 | -
UDPNACETYLGLUCOSAMENOLPYRTRANS-RXN: UDP-N-acetylglucosamine 1-carboxyvinyltransferase;UDP-N-acetylglucosamine enolpyruvyl transferase | phosphoenolpyruvate + UDP-N-acetyl-alpha-D-glucosamine → phosphate + UDP-N-acetyl-alpha-D-glucosamine-enolpyruvate | system | 2.5.1.7 | WP_014608612.1 or WP_014621667.1 | -
UDPNACETYLMURAMATEDEHYDROG-RXN: UDP-N-acetylenolpyruvylglucosamine reductase;UDP-N-acetylenolpyruvoylglucosamine reductase | NADPH + H+ + UDP-N-acetyl-alpha-D-glucosamine-enolpyruvate → NADP+ + UDP-N-acetyl-alpha-D-muramate | system | 1.3.1.98 | WP_014608604.1 | -
UDP-NACMUR-ALA-LIG-RXN: UDP-N-acetylmuramatemdashL-alanine ligase;UDP-N-acetylmuramate--L-alanine ligase;UDP-N-acetylmuramoyl--L-alanine ligase | ATP + L-alanine + UDP-N-acetyl-alpha-D-muramate → ADP + UDP-N-acetyl-alpha-D-muramoyl-L-alanine + H+ + phosphate | system | 6.3.2.8 | WP_014607936.1 | -